Phenylalanine, tyrosine and tryptophan biosynthesis - Arthrobacter sp. PGP41
KEGG pathway arth00400
Organism: Arthrobacter sp. PGP41 (Prokaryotes > Bacteria > Actinomycetota > Arthrobacter)
The steps and any description are KEGG's general ones. This genome's genes are matched to them by orthology.
Class: Metabolism > Amino acid metabolism

## Shikimate pathway, phosphoenolpyruvate + erythrose-4P => chorismate (module M00022, complete in this genome)
Step 1: Phosphoenolpyruvate + D-Erythrose 4-phosphate => 2-Dehydro-3-deoxy-D-arabino-heptonate 7-phosphate. Phosphoenolpyruvate + D-Erythrose 4-phosphate + H2O <=> 2-Dehydro-3-deoxy-D-arabino-heptonate 7-phosphate + Orthophosphate (R01826, EC 2.5.1.54). Catalysed by 3-deoxy-7-phosphoheptulonate synthase: C3B78_07390, C3B78_16200.
Step 2: 2-Dehydro-3-deoxy-D-arabino-heptonate 7-phosphate => 3-Dehydroquinate. 2-Dehydro-3-deoxy-D-arabino-heptonate 7-phosphate <=> 3-Dehydroquinate + Orthophosphate (R03083, EC 4.2.3.4). Catalysed by 3-dehydroquinate synthase: C3B78_10745.
Step 3: 3-Dehydroquinate <=> 3-Dehydroshikimate. 3-Dehydroquinate <=> 3-Dehydroshikimate + H2O (R03084, EC 4.2.1.10). Catalysed by 3-dehydroquinate dehydratase II: aroQ (C3B78_16580).
Step 4: 3-Dehydroshikimate <=> Shikimate. Shikimate + NADP+ <=> 3-Dehydroshikimate + NADPH + H+ (R02413, EC 1.1.1.25). Catalysed by shikimate dehydrogenase: C3B78_13850.
Step 5: Shikimate => Shikimate 3-phosphate. ATP + Shikimate <=> ADP + Shikimate 3-phosphate (R02412, EC 2.7.1.71). Catalysed by shikimate kinase: C3B78_10750.
Step 6: Shikimate 3-phosphate <=> 5-O-(1-Carboxyvinyl)-3-phosphoshikimate. Phosphoenolpyruvate + Shikimate 3-phosphate <=> Orthophosphate + 5-O-(1-Carboxyvinyl)-3-phosphoshikimate (R03460, EC 2.5.1.19). Catalysed by 3-phosphoshikimate 1-carboxyvinyltransferase: aroA (C3B78_12785).
Step 7: 5-O-(1-Carboxyvinyl)-3-phosphoshikimate => Chorismate. 5-O-(1-Carboxyvinyl)-3-phosphoshikimate <=> Chorismate + Orthophosphate (R01714, EC 4.2.3.5). Catalysed by chorismate synthase: C3B78_10755.

## Tryptophan biosynthesis, chorismate => tryptophan (module M00023, partly present)
Step 1: Chorismate => Anthranilate. Chorismate + Ammonia <=> Anthranilate + Pyruvate + H2O (R00985, EC 4.1.3.27). Catalysed by anthranilate synthase component I: C3B78_08025. Alternatively: Chorismate + L-Glutamine <=> Anthranilate + Pyruvate + L-Glutamate (R00986, EC 4.1.3.27). Catalysed by anthranilate synthase component I: C3B78_08025.
Step 2: Anthranilate <=> N-(5-Phospho-D-ribosyl)anthranilate. N-(5-Phospho-D-ribosyl)anthranilate + Diphosphate <=> Anthranilate + 5-Phospho-alpha-D-ribose 1-diphosphate (R01073, EC 2.4.2.18). Catalysed by anthranilate phosphoribosyltransferase: trpD (C3B78_10370).
Step 3: N-(5-Phospho-D-ribosyl)anthranilate <=> 1-(2-Carboxyphenylamino)-1-deoxy-D-ribulose 5-phosphate (R03509, EC 5.3.1.24). Catalysed by phosphoribosylanthranilate isomerase: C3B78_17920; phosphoribosyl isomerase A: C3B78_06990.
Step 4: 1-(2-Carboxyphenylamino)-1-deoxy-D-ribulose 5-phosphate <=> Indoleglycerol phosphate. 1-(2-Carboxyphenylamino)-1-deoxy-D-ribulose 5-phosphate <=> Indoleglycerol phosphate + CO2 + H2O (R03508, EC 4.1.1.48). Catalysed by indole-3-glycerol phosphate synthase: C3B78_08040.
Step 5: Indoleglycerol phosphate <=> L-Tryptophan. L-Serine + Indoleglycerol phosphate <=> L-Tryptophan + D-Glyceraldehyde 3-phosphate + H2O (R02722, EC 4.2.1.20). Catalysed by tryptophan synthase alpha chain: C3B78_08050; tryptophan synthase beta chain: trpB (C3B78_08045), trpB (C3B78_08790).

## Phenylalanine biosynthesis, chorismate => phenylpyruvate => phenylalanine (module M00024, partly present)
Step 1: Chorismate <=> Prephenate (R01715, EC 5.4.99.5). Catalysed by chorismate mutase: C3B78_13115.
Step 2: Prephenate => Phenylpyruvate. Prephenate <=> Phenylpyruvate + H2O + CO2 (R01373, EC 4.2.1.51). Catalysed by prephenate dehydratase: C3B78_01090, C3B78_18105.
Step 3: Phenylpyruvate <=> L-Phenylalanine. L-Phenylalanine + 2-Oxoglutarate <=> Phenylpyruvate + L-Glutamate (R00694, EC 2.6.1.1, 2.6.1.9). Catalysed by aspartate aminotransferase: C3B78_06770, C3B78_14355; histidinol-phosphate aminotransferase: hisC (C3B78_04750), C3B78_06975, C3B78_17640, C3B78_19015.

## Tyrosine biosynthesis, chorismate => HPP => tyrosine (module M00025, partly present)
Step 1: Chorismate <=> Prephenate. Reaction R01715 (C3B78_13115), as in step 1 of module M00024.
Step 2: Prephenate <=> 3-(4-Hydroxyphenyl)pyruvate. Prephenate + NAD+ <=> 3-(4-Hydroxyphenyl)pyruvate + CO2 + NADH + H+ (R01728, EC 1.3.1.12). Catalysed by prephenate dehydrogenase: C3B78_07295.
Step 3: 3-(4-Hydroxyphenyl)pyruvate <=> L-Tyrosine. L-Tyrosine + 2-Oxoglutarate <=> 3-(4-Hydroxyphenyl)pyruvate + L-Glutamate (R00734, EC 2.6.1.1, 2.6.1.9). Catalysed by aspartate aminotransferase: C3B78_06770, C3B78_14355; histidinol-phosphate aminotransferase: hisC, C3B78_06975, C3B78_17640, C3B78_19015.

## Further reactions
* L-Arogenate => L-Phenylalanine. L-Arogenate <=> L-Phenylalanine + H2O + CO2 (R00691, EC 4.2.1.51). Catalysed by prephenate dehydratase: C3B78_01090, C3B78_18105.
* 3-Dehydroshikimate => 3,4-Dihydroxybenzoate. 3-Dehydroshikimate <=> 3,4-Dihydroxybenzoate + H2O (R01627, EC 4.2.1.118). Catalysed by 3-dehydroshikimate dehydratase: C3B78_19180.
* Shikimate <=> 3-Dehydroshikimate. Shikimate + NAD+ <=> 3-Dehydroshikimate + NADH + H+ (R06847, EC 1.1.1.24). Catalysed by quinate/shikimate dehydrogenase (NAD+): C3B78_19185.
* Indoleglycerol phosphate <=> Indole. Indoleglycerol phosphate <=> Indole + D-Glyceraldehyde 3-phosphate (R02340, EC 4.2.1.20). Catalysed by tryptophan synthase alpha chain: C3B78_08050; tryptophan synthase beta chain: trpB.
* Indole => L-Tryptophan. L-Serine + Indole <=> L-Tryptophan + H2O (R00674, EC 4.2.1.20). Catalysed by tryptophan synthase alpha chain: C3B78_08050; tryptophan synthase beta chain: trpB.
* Quinate <=> 3-Dehydroquinate. Quinate + NAD+ <=> 3-Dehydroquinate + NADH + H+ (R01872, EC 1.1.1.24). Catalysed by quinate/shikimate dehydrogenase (NAD+): C3B78_19185.

## Modules complete in this genome
* Shikimate pathway, phosphoenolpyruvate + erythrose-4P => chorismate (M00022)
